AGORA2 Sarcina nov ERR1204026: Arginine and proline metabolism
Organism: Sarcina nov ERR1204026
13 reactions and 14 genes.

- 5-Deoxyadenosine + H2O -> 5-deoxyribose + Adenine in the cytosol. 5-deoxyadenosine nuclosidase, no gene assigned.
- S-Adenosyl-L-methionine + H+ -> S-Adenosylmethioninamine + CO2 in the cytosol. Adenosylmethionine Decarboxylase (EC 4.1.1.50), encoded by ERR1204026.contigs.RAST.CDS.629.
- L-arginine + H2O -> L-citrulline + Ammonium in the cytosol. Arginine deiminase (EC 3.5.3.6), encoded by ERR1204026.contigs.RAST.CDS.547.
- L-arginine + H+ -> agmatinium(2+) + CO2 in the cytosol. arginine decarboxylase (EC 4.1.1.19), encoded by ERR1204026.contigs.RAST.CDS.630.
- agmatinium(2+) + H2O -> Putrescine + Urea in the cytosol. agmatinase (EC 3.5.3.11), encoded by ERR1204026.contigs.RAST.CDS.632.
- ATP + CO2 + Ammonium <-> ADP + Carbamoyl phosphate + 2 H+ in the cytosol. Carbamate kinase (EC 2.7.2.2), encoded by ERR1204026.contigs.RAST.CDS.544.
- 2-Oxoglutarate + erythro-4-hydroxy-L-glutamate(1-) -> 4-hydroxy-2-oxoglutarate(2-) + L-glutamate in the cytosol. L-Erythro-4-Hydroxyglutamate:2-Oxoglutarate Aminotransferase (EC 2.6.1.1), encoded by ERR1204026.contigs.RAST.CDS.2048 or ERR1204026.contigs.RAST.CDS.1766 or ERR1204026.contigs.RAST.CDS.1080.
- 4-hydroxy-2-oxoglutarate(2-) <-> glyoxylate + Pyruvate in the cytosol. 2-dehydro-3-deoxy-phosphogluconate aldolase (EC 4.1.2.14), encoded by ERR1204026.contigs.RAST.CDS.62 and ERR1204026.contigs.RAST.CDS.62.
- ATP + L-glutamate -> ADP + L-Glutamate 5-phosphate in the cytosol. glutamate 5-kinase (EC 2.7.2.11), encoded by ERR1204026.contigs.RAST.CDS.707.
- L-Glutamate 5-phosphate + H+ + NADPH <-> L-Glutamate 5-semialdehyde + NADP+ + phosphate in the cytosol. Glutamate-5-semialdehyde dehydrogenase, reversible (EC 1.2.1.41), encoded by ERR1204026.contigs.RAST.CDS.708.
- 5-Methylthioadenosine + H2O -> 5-Methylthio-D-ribose + Adenine in the cytosol. methylthioadenosine nucleosidase (EC 3.2.2.16), encoded by (ERR1204026.contigs.RAST.CDS.2744 or ERR1204026.contigs.RAST.CDS.99) and (ERR1204026.contigs.RAST.CDS.2744 or ERR1204026.contigs.RAST.CDS.99).
- NADP+ + L-proline <-> 1-Pyrroline-5-carboxylate + 2 H+ + NADPH in the cytosol. L-ProlineNADP+ 5-oxidoreductase (EC 1.5.1.2), encoded by ERR1204026.contigs.RAST.CDS.158.
- NAD+ + L-proline -> 1-Pyrroline-5-carboxylate + 2 H+ + NADH in the cytosol. L-ProlineNAD+ 5-Oxidoreductase (EC 1.5.1.2, 1.5.99.8), encoded by ERR1204026.contigs.RAST.CDS.158.

Genes: ERR1204026.contigs.RAST.CDS.629, ERR1204026.contigs.RAST.CDS.632, ERR1204026.contigs.RAST.CDS.547, ERR1204026.contigs.RAST.CDS.630, ERR1204026.contigs.RAST.CDS.544, ERR1204026.contigs.RAST.CDS.62, ERR1204026.contigs.RAST.CDS.2048, ERR1204026.contigs.RAST.CDS.1766, ERR1204026.contigs.RAST.CDS.1080, ERR1204026.contigs.RAST.CDS.708, ERR1204026.contigs.RAST.CDS.707, ERR1204026.contigs.RAST.CDS.2744, ERR1204026.contigs.RAST.CDS.99, ERR1204026.contigs.RAST.CDS.158